AGORA 1.03 Pseudoramibacter alactolyticus ATCC 23263: Transport, extracellular
Organism: Pseudoramibacter alactolyticus ATCC 23263
124 reactions and 69 genes.

1. 2-Demethylmenaquinone 8 uptake via ABC transporter (2DMMQ8abc)
   2-Demethylmenaquinone 8 [extracellular space] + ATP [cytosol] + Water [cytosol] → 2-Demethylmenaquinone 8 [cytosol] + ADP [cytosol] + proton [cytosol] + hydrogenphosphate [cytosol]

2. 2-Oxobutanoate transport via proton symport, reversible (2OBUTt2r)
   2-Oxobutanoate [extracellular space] + proton [extracellular space] ⇌ 2-Oxobutanoate [cytosol] + proton [cytosol]

3. 3-Hydroxyphenylacetate transport in via proton symport reversible (33HPHACt2r)
   3-Hydroxyphenylacetate [extracellular space] + proton [extracellular space] ⇌ 3-Hydroxyphenylacetate [cytosol] + proton [cytosol]

4. (3,4-dihydroxyphenyl)acetate transport in via proton symport reversible (34DHPHAt2r)
   (3,4-dihydroxyphenyl)acetate [extracellular space] + proton [extracellular space] ⇌ (3,4-dihydroxyphenyl)acetate [cytosol] + proton [cytosol]

5. 3-Methyl-2-oxopentanoate transport via proton symport reversible (3MOPt2r)
   3-methyl-2-oxopentanoate [extracellular space] + proton [extracellular space] ⇌ 3-methyl-2-oxopentanoate [cytosol] + proton [cytosol]

6. Acetaldehyde Reversible Transport (ACALDt)
   acetaldehyde [extracellular space] ⇌ acetaldehyde [cytosol]

7. N-Acetyl-D-glucosamine transport via PEP:Pyr PTS (ACGApts)
   N-acetyl-D-glucosamine [extracellular space] + Phosphoenolpyruvate [cytosol] → N-acetyl-D-glucosamine 6-phosphate(2-) [cytosol] + pyruvate [cytosol]
   Genes: unknown genes and g.3589.peg.851 and g.3589.peg.951

8. Acetate Reversible Transport via Proton Symport (ACt2r)
   acetate [extracellular space] + proton [extracellular space] ⇌ acetate [cytosol] + proton [cytosol]

9. adenine transport in via proton symport, reversible (ADEt2r)
   Adenine [extracellular space] + proton [extracellular space] ⇌ Adenine [cytosol] + proton [cytosol]

10. Adenosylcobalamin transport via ABC system (ADOCBLabc)
   Adenosylcobalamin [extracellular space] + ATP [cytosol] + Water [cytosol] → Adenosylcobalamin [cytosol] + ADP [cytosol] + proton [cytosol] + hydrogenphosphate [cytosol]
   Genes: g.3589.peg.1633 and unknown gene and (g.3589.peg.1517 or g.3589.peg.1672)

11. L-Alanine Reversible Transport via Proton Symport (ALAt2r)
   L-alanine [extracellular space] + proton [extracellular space] ⇌ L-alanine [cytosol] + proton [cytosol]

12. AMP transport in via proton symport, irreversible (AMPt2)
   AMP [extracellular space] + proton [extracellular space] → AMP [cytosol] + proton [cytosol]

13. arbutin transport via PEP:Pyr PTS (ARBTpts)
   Arbutin [extracellular space] + Phosphoenolpyruvate [cytosol] → Arbutin 6-phosphate [cytosol] + pyruvate [cytosol]
   Genes: unknown genes and g.3589.peg.851 and unknown gene and g.3589.peg.951

14. arsenobetaine transport in via ABC system (ARSENBabc)
   Arsenobetaine [extracellular space] + ATP [cytosol] + Water [cytosol] → ADP [cytosol] + Arsenobetaine [cytosol] + proton [cytosol] + hydrogenphosphate [cytosol]
   Genes: g.3589.peg.1103 and g.3589.peg.1138 and g.3589.peg.1103

15. arsenobetaine transport in via proton symport (ARSENBt2)
   Arsenobetaine [extracellular space] + proton [extracellular space] ⇌ Arsenobetaine [cytosol] + proton [cytosol]
   Genes: g.3589.peg.650

16. L-asparagine reversible transport via proton symport (ASNt2r)
   L-asparagine [extracellular space] + proton [extracellular space] ⇌ L-asparagine [cytosol] + proton [cytosol]
   Genes: unknown gene

17. L-aspartate reversible transport via proton symport (ASPt2r)
   L-aspartate(1-) [extracellular space] + proton [extracellular space] ⇌ L-aspartate(1-) [cytosol] + proton [cytosol]

18. Biotin transport via ABC system (BTNabc)
   ATP [cytosol] + Biotin [extracellular space] + Water [cytosol] → ADP [cytosol] + Biotin [cytosol] + proton [cytosol] + hydrogenphosphate [cytosol]
   Genes: g.3589.peg.14 or g.3589.peg.626

19. Butyrate Transport via Proton Symport, Reversible (BUTt2r)
   butyrate [extracellular space] + proton [extracellular space] ⇌ butyrate [cytosol] + proton [cytosol]

20. Calcium transport via proton antiport, irreversible (CAt4i)
   calcium(2+) [extracellular space] + proton [cytosol] → calcium(2+) [cytosol] + proton [extracellular space]
   Genes: unknown gene

21. Cob(1)alamin transport via ABC system (CBL1abc), EC 3.6.3.33
   ATP [cytosol] + Cob(I)alamin [extracellular space] + Water [cytosol] → ADP [cytosol] + Cob(I)alamin [cytosol] + proton [cytosol] + hydrogenphosphate [cytosol]
   Genes: g.3589.peg.1633 and unknown genes and (g.3589.peg.1517 or g.3589.peg.1672)

22. Cob(II)alamin transport via ABC system (CBL2abc)
   ATP [cytosol] + Cob(II)alamin [extracellular space] + Water [cytosol] → ADP [cytosol] + Cob(II)alamin [cytosol] + proton [cytosol] + hydrogenphosphate [cytosol]
   Genes: (g.3589.peg.1517 or g.3589.peg.1672) and unknown gene and g.3589.peg.1633

23. cadmium transport out via ABC system (CD2abc1), EC 3.6.3.3, 3.6.3.46
   ATP [cytosol] + Cadmium [cytosol] + Water [cytosol] → ADP [cytosol] + Cadmium [extracellular space] + proton [cytosol] + hydrogenphosphate [cytosol]
   Genes: g.3589.peg.2249 or g.3589.peg.2127 or g.3589.peg.2081 or g.3589.peg.2049 or g.3589.peg.1448

24. Cellobiose transport via ATP transporter (CELLBabc)
   ATP [cytosol] + cellobiose [extracellular space] + Water [cytosol] → ADP [cytosol] + cellobiose [cytosol] + proton [cytosol] + hydrogenphosphate [cytosol]

25. Cys-Gly Transport in via Proton Symport (CGLYt3_2_)
   L-cysteinylglycine [extracellular space] + 2 proton [extracellular space] → L-cysteinylglycine [cytosol] + 2 proton [cytosol]

26. chorismate transport in/out via proton symport (CHORt)
   chorismate [extracellular space] + proton [extracellular space] ⇌ chorismate [cytosol] + proton [cytosol]

27. CO2 Transporter via Diffusion (CO2t)
   carbon dioxide [extracellular space] ⇌ carbon dioxide [cytosol]
   Genes: unknown gene

28. chromate transport out via proton antiport (CRO4t3)
   chromate [cytosol] + proton [extracellular space] ⇌ chromate [extracellular space] + proton [cytosol]
   Genes: g.3589.peg.1508

29. cytosine transport inout via proton symporter (CSNt6)
   cytosine [extracellular space] + proton [extracellular space] ⇌ cytosine [cytosol] + proton [cytosol]

30. Crotono-betaine ABC transport (CTBTabc)
   ATP [cytosol] + crotonobetaine [extracellular space] + Water [cytosol] → ADP [cytosol] + crotonobetaine [cytosol] + proton [cytosol] + hydrogenphosphate [cytosol]
   Genes: g.3589.peg.1103 and g.3589.peg.1138 and g.3589.peg.1103

31. Cytidine Transport in via Proton Symport, Reversible (CYTDt2r)
   Cytidine [extracellular space] + proton [extracellular space] ⇌ Cytidine [cytosol] + proton [cytosol]

32. Cobalt transport via ABC system (Coabc)
   ATP [cytosol] + Co2+ [extracellular space] + Water [cytosol] → ADP [cytosol] + Co2+ [cytosol] + proton [cytosol] + hydrogenphosphate [cytosol]

33. deoxyadenosine transport in via proton symport reversible (DADNt2r)
   2-deoxyadenosine [extracellular space] + proton [extracellular space] ⇌ 2-deoxyadenosine [cytosol] + proton [cytosol]

34. M-diaminopimelic acid ABC transport (DAPabc)
   meso-2,6-Diaminoheptanedioate [extracellular space] + ATP [cytosol] + Water [cytosol] → meso-2,6-Diaminoheptanedioate [cytosol] + ADP [cytosol] + proton [cytosol] + hydrogenphosphate [cytosol]
   Genes: unknown gene

35. 2-dehydro-3-deoxy-D-gluconate transport via proton symport, reversible (DDGLCNt2r)
   2-Dehydro-3-deoxy-D-gluconate [extracellular space] + proton [extracellular space] ⇌ 2-Dehydro-3-deoxy-D-gluconate [cytosol] + proton [cytosol]
   Genes: g.3589.peg.440

36. Deoxyguanosine transport via proton symport reversible (DGSNt2r)
   Deoxyguanosine [extracellular space] + proton [extracellular space] ⇌ Deoxyguanosine [cytosol] + proton [cytosol]

37. Ethanolamine transport in via proton symport (ETHAt2)
   etha [extracellular space] + proton [extracellular space] → Ethanolamine [cytosol] + proton [cytosol]
   Genes: g.3589.peg.345 or g.3589.peg.2248 or g.3589.peg.128

38. Ethanol Reversible Transport (ETOHt)
   ethanol [extracellular space] ⇌ ethanol [cytosol]

39. iron (II) transport via ABC system (FE2abc)
   ATP [cytosol] + Fe2+ [extracellular space] + Water [cytosol] → ADP [cytosol] + Fe2+ [cytosol] + proton [cytosol] + hydrogenphosphate [cytosol]
   Genes: g.3589.peg.2196

40. iron (III) transport via ABC system (FE3abc), EC 3.6.3.30
   ATP [cytosol] + Fe3+ [extracellular space] + Water [cytosol] → ADP [cytosol] + Fe3+ [cytosol] + proton [cytosol] + hydrogenphosphate [cytosol]
   Genes: unknown gene

41. Folate transport via proton simport (FOLt)
   Folate [extracellular space] + proton [extracellular space] ⇌ Folate [cytosol] + proton [cytosol]
   Genes: unknown gene

42. formate transport in via proton symport (FORt2r)
   Formate [extracellular space] + proton [extracellular space] ⇌ Formate [cytosol] + proton [cytosol]

43. D-fructose transport via PEP:Pyr PTS (FRUpts)
   D-Fructose [extracellular space] + Phosphoenolpyruvate [cytosol] → D-Fructose 1-phosphate [cytosol] + pyruvate [cytosol]
   Genes: g.3589.peg.2261 and g.3589.peg.951 and g.3589.peg.2261 and g.3589.peg.851 and g.3589.peg.2261

44. Galactitol transport via PEP:Pyr PTS (GALTpts)
   galactitol [extracellular space] + Phosphoenolpyruvate [cytosol] → Galactitol 1-phosphate [cytosol] + pyruvate [cytosol]
   Genes: unknown genes and g.3589.peg.951 and unknown gene and g.3589.peg.851

45. D-glucosamine transport via PEP:Pyr PTS (GAMpts)
   D-Glucosamine [extracellular space] + Phosphoenolpyruvate [cytosol] → D-Glucosamine 6-phosphate [cytosol] + pyruvate [cytosol]
   Genes: g.3589.peg.851 and g.3589.peg.951

46. gbbtn[c] ABC transport (GBBTNabc)
   ATP [cytosol] + gamma-butyrobetaine [extracellular space] + Water [cytosol] → ADP [cytosol] + gamma-butyrobetaine [cytosol] + proton [cytosol] + hydrogenphosphate [cytosol]
   Genes: g.3589.peg.1138 and g.3589.peg.1103 and g.3589.peg.1103

47. Glycoaldehydye reversible transport (GCALDt)
   glycolaldehyde [extracellular space] ⇌ glycolaldehyde [cytosol]

48. D-glucose transport via ABC system (GLCabc), EC 3.6.3.17
   ATP [cytosol] + D-glucose [extracellular space] + Water [cytosol] → ADP [cytosol] + D-glucose [cytosol] + proton [cytosol] + hydrogenphosphate [cytosol]

49. D-glucose transport via PEP:Pyr PTS (GLCpts)
   D-glucose [extracellular space] + Phosphoenolpyruvate [cytosol] → D-Glucose 6-phosphate [cytosol] + pyruvate [cytosol]
   Genes: unknown genes and g.3589.peg.951 and unknown gene and g.3589.peg.851) or (g.3589.peg.2022 and g.3589.peg.2022)

50. L-glutamine transport via ABC system (GLNabc), EC 3.6.3.21
   ATP [cytosol] + L-glutamine [extracellular space] + Water [cytosol] → ADP [cytosol] + L-glutamine [cytosol] + proton [cytosol] + hydrogenphosphate [cytosol]
   Genes: (g.3589.peg.1605 or g.3589.peg.899) and (g.3589.peg.161 or g.3589.peg.26) and (g.3589.peg.161 or g.3589.peg.26)

51. L-glutamine reversible transport via proton symport (GLNt2r)
   L-glutamine [extracellular space] + proton [extracellular space] ⇌ L-glutamine [cytosol] + proton [cytosol]

52. L-glutamate transport via proton symport, reversible (GLUt2r)
   L-glutamate(1-) [extracellular space] + proton [extracellular space] ⇌ L-glutamate(1-) [cytosol] + proton [cytosol]
   Genes: g.3589.peg.489 or g.3589.peg.367

53. Glycine betaine transport via ABC system (GLYBabc)
   ATP [cytosol] + glycine betaine [extracellular space] + Water [cytosol] → ADP [cytosol] + glycine betaine [cytosol] + proton [cytosol] + hydrogenphosphate [cytosol]
   Genes: (g.3589.peg.1103 and g.3589.peg.1138 and g.3589.peg.1103) or (g.3589.peg.1238 or g.3589.peg.113) or g.3589.peg.1824 or g.3589.peg.1138

54. Glycine betaine transport via proton symport, reversible (GLYBt2r)
   glycine betaine [extracellular space] + proton [extracellular space] ⇌ glycine betaine [cytosol] + proton [cytosol]
   Genes: g.3589.peg.650

55. Glycerol Transport via Channel (GLYCt)
   Glycerol [cytosol] ⇌ Glycerol [extracellular space]
   Genes: g.3589.peg.2033

56. Transport of Guanine (GUAt)
   Guanine [extracellular space] ⇌ Guanine [cytosol]

57. guanine transport in via proton symport (GUAt2)
   Guanine [extracellular space] + proton [extracellular space] → Guanine [cytosol] + proton [cytosol]

58. H2O Transport via Diffusion (H2Ot)
   Water [extracellular space] ⇌ Water [cytosol]
   Genes: unknown gene

59. hydrogen transport (H2td)
   Hydrogen [cytosol] ⇌ Hydrogen [extracellular space]

60. Heme transport via ABC system (HEMEti), EC 3.6.3.41
   ATP [cytosol] + Water [cytosol] + Protoheme [extracellular space] → ADP [cytosol] + proton [cytosol] + Protoheme [cytosol] + hydrogenphosphate [cytosol]
   Genes: unknown gene

61. Mercury (Hg+2) ABC transporter (HG2abc)
   ATP [cytosol] + Water [cytosol] + Hg2+ [cytosol] → ADP [cytosol] + proton [cytosol] + Hg2+ [extracellular space] + hydrogenphosphate [cytosol]
   Genes: g.3589.peg.1448 or g.3589.peg.2049 or g.3589.peg.2081 or g.3589.peg.2249 or g.3589.peg.2127

62. L-histidine reversible transport via proton symport (HISt2r)
   proton [extracellular space] + L-histidine [extracellular space] ⇌ proton [cytosol] + L-histidine [cytosol]

63. Hypoxanthine transport irreversible (HYXNti)
   Hypoxanthine [extracellular space] → Hypoxanthine [cytosol]
   Genes: g.3589.peg.364

64. L-isoleucine reversible transport via proton symport (ILEt2r)
   proton [extracellular space] + L-isoleucine [extracellular space] ⇌ proton [cytosol] + L-isoleucine [cytosol]
   Genes: g.3589.peg.601 or g.3589.peg.23

65. Isocaproate transport via proton symport (ISOCAPRt2r)
   proton [extracellular space] + Isocaproate [extracellular space] ⇌ proton [cytosol] + Isocaproate [cytosol]
   Genes: 887929.3.peg.1532

66. L-leucine reversible transport via proton symport (LEUt2r)
   proton [extracellular space] + L-leucine [extracellular space] ⇌ proton [cytosol] + L-leucine [cytosol]
   Genes: g.3589.peg.601 or g.3589.peg.23

67. L-lysine reversible transport via proton symport (LYSt2r)
   proton [extracellular space] + L-lysinium(1+) [extracellular space] ⇌ proton [cytosol] + L-lysinium(1+) [cytosol]

68. L-Lactate Reversible Transport via Proton Symport (L_LACt2r)
   proton [extracellular space] + (S)-lactate [extracellular space] ⇌ proton [cytosol] + (S)-lactate [cytosol]
   Genes: g.3589.peg.560

69. maltose transport via PEP:Pyr PTS (MALTpts)
   Maltose [extracellular space] + Phosphoenolpyruvate [cytosol] → Maltose 6-phosphate [cytosol] + pyruvate [cytosol]
   Genes: g.3589.peg.2022 and g.3589.peg.2022 and g.3589.peg.951 and g.3589.peg.851

70. mannose transport via ABC transporter (MANabc)
   ATP [cytosol] + Water [cytosol] + D-Mannose [extracellular space] → ADP [cytosol] + proton [cytosol] + D-Mannose [cytosol] + hydrogenphosphate [cytosol]

71. D-mannose transport via PEP:Pyr PTS (MANpts)
   D-Mannose [extracellular space] + Phosphoenolpyruvate [cytosol] → D-Mannose 6-phosphate [cytosol] + pyruvate [cytosol]
   Genes: unknown gene and g.3589.peg.951 and unknown gene and g.3589.peg.851 and unknown gene

72. D-methionine transport via ABC system (METDabc)
   ATP [cytosol] + Water [cytosol] + D-Methionine [extracellular space] → ADP [cytosol] + proton [cytosol] + D-Methionine [cytosol] + hydrogenphosphate [cytosol]
   Genes: unknown gene and g.3589.peg.131 and g.3589.peg.55

73. L-methionine S-oxide transport via ABC system (METSOX1abc)
   ATP [cytosol] + Water [cytosol] + L-Methionine Sulfoxide [extracellular space] → ADP [cytosol] + proton [cytosol] + L-Methionine Sulfoxide [cytosol] + hydrogenphosphate [cytosol]
   Genes: g.3589.peg.55 and g.3589.peg.131 and unknown gene

74. L-methionine R-oxide transport via ABC system (METSOX2abc)
   ATP [cytosol] + Water [cytosol] + L-methionine-R-sulfoxide [extracellular space] → ADP [cytosol] + proton [cytosol] + L-methionine-R-sulfoxide [cytosol] + hydrogenphosphate [cytosol]
   Genes: unknown gene and g.3589.peg.55 and g.3589.peg.131

75. L-methionine transport via ABC system (METabc)
   ATP [cytosol] + Water [cytosol] + L-methionine [extracellular space] → ADP [cytosol] + proton [cytosol] + L-methionine [cytosol] + hydrogenphosphate [cytosol]
   Genes: g.3589.peg.131 and g.3589.peg.55 and unknown gene

76. L-methionine reversible transport via proton symport (METt2r)
   proton [extracellular space] + L-methionine [extracellular space] ⇌ proton [cytosol] + L-methionine [cytosol]

77. magnesium transport via ABC system (MG2abc), EC 3.6.3.2
   ATP [cytosol] + Water [cytosol] + magnesium [extracellular space] → ADP [cytosol] + proton [cytosol] + magnesium [cytosol] + hydrogenphosphate [cytosol]
   Genes: unknown gene

78. Menaquinone Secretion/ Uptake (Menaquinone 8) (MK8t)
   Menaquinone 8 [cytosol] ⇌ Menaquinone 8 [extracellular space]

79. mannitol transport via PEP:Pyr PTS (MNLpts)
   D-Mannitol [extracellular space] + Phosphoenolpyruvate [cytosol] → D-Mannitol 1-phosphate [cytosol] + pyruvate [cytosol]
   Genes: g.3589.peg.2399 and g.3589.peg.851 and unknown gene and g.3589.peg.951 and g.3589.peg.2399

80. manganese transport via ABC system (MNabc), EC 3.6.3.35
   ATP [cytosol] + Water [cytosol] + Mn2+ [extracellular space] → ADP [cytosol] + proton [cytosol] + Mn2+ [cytosol] + hydrogenphosphate [cytosol]
   Genes: unknown gene and g.3589.peg.643 and g.3589.peg.479 and g.3589.peg.516

81. manganese transport in via proton symport (MNt2)
   proton [extracellular space] + Mn2+ [extracellular space] → proton [cytosol] + Mn2+ [cytosol]
   Genes: g.3589.peg.918

82. Nitrogen transport, diffusion (N2t)
   Nitrogen [extracellular space] ⇌ Nitrogen [cytosol]

83. Nicotinic acid transport by proton symport reversible (NACt2r)
   proton [cytosol] + Nicotinate [cytosol] ⇌ proton [extracellular space] + Nicotinate [extracellular space]

84. Sodium Proton Antiporter (H:Na Is 1:1) (NAt3_1)
   proton [extracellular space] + Sodium [cytosol] ⇌ proton [cytosol] + Sodium [extracellular space]
   Genes: g.3589.peg.2163 or (unknown gene and g.3589.peg.2163)

85. Transport of Ammonium ion (NH4tb)
   Ammonium [extracellular space] ⇌ Ammonium [cytosol]
   Genes: g.3589.peg.1094

86. nitrite transport in via proton symport, reversible (NO2t2r)
   proton [extracellular space] + Nitrite [extracellular space] ⇌ proton [cytosol] + Nitrite [cytosol]
   Genes: 887929.3.peg.1132

87. O2 Transport (Diffusion) (O2t)
   O2 [extracellular space] ⇌ O2 [cytosol]
   Genes: unknown gene

88. Octadecanoate transport via proton symport (OCDCAt2)
   proton [extracellular space] + octadecanoate (n-C18:0) [extracellular space] → proton [cytosol] + octadecanoate (n-C18:0) [cytosol]
   Genes: unknown gene

89. orntithine reversible transport in via proton symport (ORNt2r)
   proton [extracellular space] + Ornithine [extracellular space] ⇌ proton [cytosol] + Ornithine [cytosol]

90. Lead (Pb+2) ABC transporter (PBt)
   ATP [cytosol] + Water [cytosol] + Lead [cytosol] → ADP [cytosol] + proton [cytosol] + Lead [extracellular space] + hydrogenphosphate [cytosol]
   Genes: g.3589.peg.1448 or g.3589.peg.2049 or g.3589.peg.2081 or g.3589.peg.2127 or g.3589.peg.2249

91. L-phenylalanine reversible transport via proton symport (PHEt2r)
   proton [extracellular space] + L-phenylalanine [extracellular space] ⇌ proton [cytosol] + L-phenylalanine [cytosol]

92. phosphate transport via ABC system (PIabc), EC 3.6.3.27
   ATP [cytosol] + Water [cytosol] + hydrogenphosphate [extracellular space] → ADP [cytosol] + proton [cytosol] + 2 hydrogenphosphate [cytosol]
   Genes: g.3589.peg.1725 and g.3589.peg.1732 and g.3589.peg.1973 and g.3589.peg.1315

93. PIt7ir
   3 Sodium [extracellular space] + hydrogenphosphate [extracellular space] → 3 Sodium [cytosol] + hydrogenphosphate [cytosol]
   Genes: g.3589.peg.1944

94. propionate transporter, irreversible (PPAt2)
   propionate [cytosol] → propionate [extracellular space]

95. L-proline transport via ABC system (PROabc)
   ATP [cytosol] + Water [cytosol] + L-proline [extracellular space] → ADP [cytosol] + proton [cytosol] + hydrogenphosphate [cytosol] + L-proline [cytosol]
   Genes: (g.3589.peg.113 or g.3589.peg.1238) or g.3589.peg.1824

96. proline transporter (PROt4r)
   Sodium [extracellular space] + L-proline [extracellular space] ⇌ Sodium [cytosol] + L-proline [cytosol]
   Genes: g.3589.peg.569 or g.3589.peg.1615

97. Pyridoxamine transport via ECF transporter (PYDAMabc)
   ATP [cytosol] + Water [cytosol] + Pyridoxamine [extracellular space] → ADP [cytosol] + proton [cytosol] + hydrogenphosphate [cytosol] + Pyridoxamine [cytosol]

98. Pyridoxine transport via ECF transporter (PYDXNabc)
   ATP [cytosol] + Water [cytosol] + Pyridoxine [extracellular space] → ADP [cytosol] + proton [cytosol] + hydrogenphosphate [cytosol] + Pyridoxine [cytosol]

99. Pyridoxal transport via ECF transporter (PYDXabc)
   ATP [cytosol] + Water [cytosol] + Pyridoxal [extracellular space] → ADP [cytosol] + proton [cytosol] + hydrogenphosphate [cytosol] + Pyridoxal [cytosol]

100. Ubiquinone-8 uptake via ABC transporter (Q8abc)
   ATP [cytosol] + Water [cytosol] + Ubiquinone-8 [extracellular space] → ADP [cytosol] + proton [cytosol] + hydrogenphosphate [cytosol] + Ubiquinone-8 [cytosol]

101. riboflavin transport in via proton symport reversible (RIBFLVt2r)
   proton [extracellular space] + Riboflavin [extracellular space] ⇌ proton [cytosol] + Riboflavin [cytosol]
   Genes: g.3589.peg.1096

102. D-ribose transport via ABC system (RIBabc), EC 3.6.3.17
   ATP [cytosol] + Water [cytosol] + D-ribose [extracellular space] → ADP [cytosol] + proton [cytosol] + hydrogenphosphate [cytosol] + D-ribose [cytosol]

103. salicin transport via PEP:Pyr PTS (SALCpts)
   Phosphoenolpyruvate [cytosol] + Salicin [extracellular space] → pyruvate [cytosol] + Salicin 6-phosphate [cytosol]
   Genes: unknown genes and g.3589.peg.851 and unknown gene and g.3589.peg.951

104. D sorbitol transport via PEPPyr PTS (SBTpts)
   Phosphoenolpyruvate [cytosol] + D-glucitol [extracellular space] → pyruvate [cytosol] + D-Sorbitol 6-phosphate [cytosol]
   Genes: g.3589.peg.851 and g.3589.peg.951 and g.3589.peg.679 and g.3589.peg.351 and g.3589.peg.594

105. L-serine reversible transport via proton symport (SERt2r)
   proton [extracellular space] + L-serine [extracellular space] ⇌ proton [cytosol] + L-serine [cytosol]

106. Siroheme transport via ABC system (SHEMEabc)
   ATP [cytosol] + Water [cytosol] + Siroheme [extracellular space] → ADP [cytosol] + proton [cytosol] + hydrogenphosphate [cytosol] + Siroheme [cytosol]

107. sulfate transport in via proton symport (SO4t2)
   proton [extracellular space] + sulfate [extracellular space] ⇌ proton [cytosol] + sulfate [cytosol]
   Genes: g.3589.peg.1243

108. spermidine transport via ABC system (SPMDabc), EC 3.6.3.31
   ATP [cytosol] + Water [cytosol] + Spermidine [extracellular space] → ADP [cytosol] + proton [cytosol] + hydrogenphosphate [cytosol] + Spermidine [cytosol]
   Genes: unknown gene

109. succinate transport via proton symport (SUCCt2r)
   proton [extracellular space] + Succinate [extracellular space] ⇌ proton [cytosol] + Succinate [cytosol]

110. sucrose transport via PEP:Pyr PTS (SUCpts)
   Phosphoenolpyruvate [cytosol] + Sucrose [extracellular space] → pyruvate [cytosol] + Sucrose 6-phosphate [cytosol]
   Genes: g.3589.peg.951 and unknown genes and g.3589.peg.851

111. Thymidine Transport in via Proton Symport Reversible (THMDt2r)
   proton [extracellular space] + Thymidine [extracellular space] ⇌ proton [cytosol] + Thymidine [cytosol]

112. Thiamine Transport in via Proton Antiport (THMt3)
   proton [cytosol] + Thiamin [extracellular space] ⇌ proton [extracellular space] + Thiamin [cytosol]
   Genes: unknown gene

113. L-threonine reversible transport via proton symport (THRt2r)
   proton [extracellular space] + L-threonine [extracellular space] ⇌ proton [cytosol] + L-threonine [cytosol]

114. trehalose transport via PEP:Pyr PTS (TREpts), EC 2.7.1.69
   Phosphoenolpyruvate [cytosol] + Trehalose [extracellular space] → pyruvate [cytosol] + alpha,alpha-Trehalose 6-phosphate [cytosol]
   Genes: g.3589.peg.951 and unknown gene and g.3589.peg.851 and unknown gene

115. uracil transport in via proton symport reversible (URAt2r)
   proton [extracellular space] + uracil [extracellular space] ⇌ proton [cytosol] + uracil [cytosol]

116. L-valine reversible transport via proton symport (VALt2r)
   proton [extracellular space] + L-valine [extracellular space] ⇌ proton [cytosol] + L-valine [cytosol]
   Genes: g.3589.peg.601 or g.3589.peg.23

117. D-xylose transport via ABC system (XYLabc)
   ATP [cytosol] + Water [cytosol] + aldehydo-D-xylose [extracellular space] → ADP [cytosol] + proton [cytosol] + hydrogenphosphate [cytosol] + aldehydo-D-xylose [cytosol]

118. zinc transport via ABC system (ZNabc), EC 3.6.3.5
   ATP [cytosol] + Water [cytosol] + Zinc [extracellular space] → ADP [cytosol] + proton [cytosol] + hydrogenphosphate [cytosol] + Zinc [cytosol]
   Genes: g.3589.peg.328 and g.3589.peg.143 and g.3589.peg.179

119. Major Facilitator (Mfs) Tcdb:2.A.18.6.3 (r1144)
   L-glutamate(1-) [extracellular space] + Sodium [extracellular space] → L-glutamate(1-) [cytosol] + Sodium [cytosol]
   Genes: g.3589.peg.367 or g.3589.peg.489

120. Major Facilitator(MFS) TCDB:2.A.1.14.6 (r2137)
   Chloride [extracellular space] ⇌ Chloride [cytosol]
   Genes: g.3589.peg.2269

121. Copper transport via ABC system (Cuabc), EC 3.6.3.4
   ATP [cytosol] + Cu2+ [extracellular space] + Water [cytosol] → ADP [cytosol] + Cu2+ [cytosol] + proton [cytosol] + hydrogenphosphate [cytosol]
   Genes: g.3589.peg.2081 or g.3589.peg.2049 or g.3589.peg.1448 or g.3589.peg.2127 or g.3589.peg.2249

122. Copper export via ATPase (Cut1), EC 3.6.3, 3.6.3.4
   ATP [cytosol] + Cu2+ [cytosol] + Water [cytosol] → ADP [cytosol] + Cu2+ [extracellular space] + proton [cytosol] + hydrogenphosphate [cytosol]
   Genes: g.3589.peg.2249 or g.3589.peg.2127 or g.3589.peg.2049 or g.3589.peg.2081 or g.3589.peg.1448

123. potassium transport via uniport reversible (facilitated diffusion) (Kt1r)
   potassium [extracellular space] ⇌ potassium [cytosol]
   Genes: g.3589.peg.394

124. potassium proton antiporter irreversible (Kt3)
   proton [extracellular space] + potassium [cytosol] → proton [cytosol] + potassium [extracellular space]
   Genes: g.3589.peg.664 or g.3589.peg.2295 or (g.3589.peg.2251 or g.3589.peg.558)